A KEGG organism pathway
Organism: Limosilactobacillus reuteri subsp. reuteri DSM 20016 (Prokaryotes > Bacteria > Bacilli > Limosilactobacillus)
Derived from the reference map by orthology, which does not show that the pathway is active here.

Genes:
* Lreu_0296: amino acid ABC transporter substrate-binding protein, PAAT family [K02424]
* Lreu_0743: RNA polymerase, sigma 70 subunit, RpoD [K03086]

Name of this pathway: Flagellar assembly - Limosilactobacillus reuteri subsp. reuteri DSM 20016
KEGG pathway lre02040
Class: Cellular Processes > Cell motility
